KBase model GCF_000165485.1: Fatty acid elongation
Organism: Allostigmatella aurantiaca DW4/3-1
18 reactions and 17 genes.
The model file names no subsystems; reactions are grouped by the subsystem or pathway that their identifiers have in BiGG, VMH, KEGG or MetaCyc, so a group may be only a fragment of its pathway.

- NAD + (S)-3-Hydroxyhexadecanoyl-CoA ⇌ NADH + H+ + 3-Oxopalmitoyl-CoA in the cytosol. (S)-3-Hydroxyhexadecanoyl-CoA:NAD+ oxidoreductase (EC 1.1.1.211, 1.1.1.35), encoded by STAUR_RS29920 and STAUR_RS21400 and STAUR_RS20440 and STAUR_RS29085.
- Acetyl-CoA + Myristoyl-CoA ⇌ CoA + 3-Oxopalmitoyl-CoA in the cytosol. myristoyl-CoA:acetylCoA C-myristoyltransferase (EC 2.3.1.155, 2.3.1.16), encoded by STAUR_RS21330 and STAUR_RS10200 and STAUR_RS29080 and STAUR_RS25355 and STAUR_RS32235 and STAUR_RS29925.
- Acetyl-CoA + Hexanoyl-CoA ⇌ CoA + 3-Oxooctanoyl-CoA in the cytosol. Hexanoyl-CoA:acetyl-CoA C-acyltransferase (EC 2.3.1.16), encoded by STAUR_RS21330 and STAUR_RS10200 and STAUR_RS29080 and STAUR_RS25355 and STAUR_RS32235 and STAUR_RS29925.
- NAD + (S)-Hydroxyoctanoyl-CoA ⇌ NADH + H+ + 3-Oxooctanoyl-CoA in the cytosol. (S)-Hydroxyoctanoyl-CoA:NAD+ oxidoreductase (EC 1.1.1.211, 1.1.1.35), encoded by STAUR_RS29085 and STAUR_RS21400 and STAUR_RS29920 and STAUR_RS20440.
- (S)-Hydroxydecanoyl-CoA ⇌ H2O + (2E)-Decenoyl-CoA in the cytosol. (S)-Hydroxydecanoyl-CoA hydro-lyase (EC 4.2.1.17, 4.2.1.74), encoded by STAUR_RS30755 and STAUR_RS29920 and STAUR_RS03080 and STAUR_RS14285 and STAUR_RS11655 and STAUR_RS34175 and STAUR_RS40780.
- (S)-3-Hydroxydodecanoyl-CoA ⇌ H2O + (2E)-Dodecenoyl-CoA in the cytosol. (S)-3-Hydroxydodecanoyl-CoA hydro-lyase (EC 4.2.1.17, 4.2.1.74), encoded by STAUR_RS30755 and STAUR_RS29920 and STAUR_RS03080 and STAUR_RS14285 and STAUR_RS11655 and STAUR_RS34175 and STAUR_RS40780.
- NAD + (S)-3-Hydroxytetradecanoyl-CoA ⇌ NADH + H+ + 3-Oxotetradecanoyl-CoA in the cytosol. (S)-3-Hydroxytetradecanoyl-CoA:NAD+ oxidoreductase (EC 1.1.1.211, 1.1.1.35), encoded by STAUR_RS29085 and STAUR_RS21400 and STAUR_RS20440 and STAUR_RS29920.
- Acetyl-CoA + Lauroyl-CoA ⇌ CoA + 3-Oxotetradecanoyl-CoA in the cytosol. Lauroyl-CoA:acetyl-CoA C-acyltransferase (EC 2.3.1.16), encoded by STAUR_RS21330 and STAUR_RS10200 and STAUR_RS29080 and STAUR_RS25355 and STAUR_RS32235 and STAUR_RS29925.
- (S)-3-Hydroxyhexadecanoyl-CoA ⇌ H2O + (2E)-Hexadecenoyl-CoA in the cytosol. (S)-3-Hydroxyhexadecanoyl-CoA hydro-lyase (EC 4.2.1.17, 4.2.1.74), encoded by STAUR_RS30755 and STAUR_RS29920 and STAUR_RS03080 and STAUR_RS14285 and STAUR_RS11655 and STAUR_RS34175 and STAUR_RS40780.
- NAD + (S)-Hydroxydecanoyl-CoA ⇌ NADH + H+ + 3-Oxodecanoyl-CoA in the cytosol. (S)-Hydroxydecanoyl-CoA:NAD+ oxidoreductase (EC 1.1.1.211, 1.1.1.35), encoded by STAUR_RS29085 and STAUR_RS21400 and STAUR_RS20440 and STAUR_RS29920.
- Acetyl-CoA + Octanoyl-CoA ⇌ CoA + 3-Oxodecanoyl-CoA in the cytosol. Octanoyl-CoA:acetyl-CoA C-acyltransferase (EC 2.3.1.16), encoded by STAUR_RS21330 and STAUR_RS10200 and STAUR_RS29080 and STAUR_RS25355 and STAUR_RS32235 and STAUR_RS29925.
- (S)-Hydroxyoctanoyl-CoA ⇌ H2O + (2E)-Octenoyl-CoA in the cytosol. (S)-Hydroxyoctanoyl-CoA hydro-lyase (EC 4.2.1.17, 4.2.1.74), encoded by STAUR_RS30755 and STAUR_RS29920 and STAUR_RS03080 and STAUR_RS14285 and STAUR_RS11655 and STAUR_RS34175 and STAUR_RS40780.
- Acetyl-CoA + Decanoyl-CoA ⇌ CoA + 3-Oxododecanoyl-CoA in the cytosol. Decanoyl-CoA:acetyl-CoA C-acyltransferase (EC 2.3.1.16), encoded by STAUR_RS21330 and STAUR_RS10200 and STAUR_RS29080 and STAUR_RS25355 and STAUR_RS32235 and STAUR_RS29925.
- NAD + (S)-3-Hydroxydodecanoyl-CoA ⇌ NADH + H+ + 3-Oxododecanoyl-CoA in the cytosol. (S)-3-Hydroxydodecanoyl-CoA:NAD+ oxidoreductase (EC 1.1.1.211, 1.1.1.35), encoded by STAUR_RS29085 and STAUR_RS21400 and STAUR_RS20440 and STAUR_RS29920.
- NAD + (S)-Hydroxyhexanoyl-CoA ⇌ NADH + H+ + 3-Oxohexanoyl-CoA in the cytosol. (S)-Hydroxyhexanoyl-CoA:NAD+ oxidoreductase (EC 1.1.1.211, 1.1.1.35), encoded by STAUR_RS29085 and STAUR_RS21400 and STAUR_RS29920 and STAUR_RS20440.
- Acetyl-CoA + Butyryl-CoA ⇌ CoA + 3-Oxohexanoyl-CoA in the cytosol. butanoyl-CoA:acetyl-CoA C-butanoyltransferase (EC 2.3.1.16, 2.3.1.9), encoded by (STAUR_RS21330 and STAUR_RS10200 and STAUR_RS29080 and STAUR_RS25355 and STAUR_RS32235 and STAUR_RS29925) or (STAUR_RS21330 and STAUR_RS10200 and STAUR_RS06595 and STAUR_RS29080 and STAUR_RS32235 and STAUR_RS29925).
- (S)-3-Hydroxytetradecanoyl-CoA ⇌ H2O + (2E)-Tetradecenoyl-CoA in the cytosol. (S)-3-Hydroxytetradecanoyl-CoA hydro-lyase (EC 4.2.1.17, 4.2.1.74), encoded by STAUR_RS30755 and STAUR_RS29920 and STAUR_RS03080 and STAUR_RS14285 and STAUR_RS11655 and STAUR_RS34175 and STAUR_RS40780.
- (S)-Hydroxyhexanoyl-CoA → H2O + (2E)-Hexenoyl-CoA in the cytosol. (S)-Hydroxyhexanoyl-CoA hydro-lyase (EC 4.2.1.-, 4.2.1.17, 4.2.1.74), no gene assigned.